Pichia pastoris (Fxe/biomodels): Glycosylphosphatidylinositol(GPI)-anchor biosynthesis
Organism: Komagataella pastoris
11 reactions.

- Dolichyl phosphate D-mannose + G00149 <=> Dolichyl phosphate + G00140 in the Golgi apparatus. Phosphatidylinositol glycan, no gene assigned.
- UDP-N-acetyl-D-glucosamine + 1-Phosphatidyl-D-myo-inositol => UDP + G00143 in the endoplasmic reticulum. UDP-N-acetyl-D-glucosamine:phosphatidylinositol, no gene assigned.
- H2O + G00143 => G00144 + Acetate in the endoplasmic reticulum. N-acetylglucosaminylphosphatidylinositol deacetylase, no gene assigned.
- G00144 + Palmitoyl-CoA <=> G00145 + CoA in the endoplasmic reticulum. Phosphatidylinositol glycan, no gene assigned.
- G00145 + Dolichyl phosphate D-mannose => Dolichyl phosphate + G00146 in the endoplasmic reticulum. Phosphatidylinositol glycan, no gene assigned.
- Dolichyl phosphate D-mannose + G00149 <=> Dolichyl phosphate + G00140 in the endoplasmic reticulum. Phosphatidylinositol glycan, no gene assigned.
- G00146 + Phosphatidylethanolamine => Diacylglycerol + G00147 in the endoplasmic reticulum. Phosphatidylinositol glycan, no gene assigned.
- Dolichyl phosphate D-mannose + G00147 => Dolichyl phosphate + G00148 in the endoplasmic reticulum. Phosphatidylinositol glycan, no gene assigned.
- Dolichyl phosphate D-mannose + G00148 => Dolichyl phosphate + G00149 in the endoplasmic reticulum. Phosphatidylinositol glycan, no gene assigned.
- Phosphatidylethanolamine + G00149 => Diacylglycerol + G13044 in the endoplasmic reticulum. Phosphatidylinositol glycan, no gene assigned.
- Phosphatidylethanolamine + (GlcN)1 (Ino(acyl)-P)1 (Man)4 (EtN)2 (P)2 <=> Diacylglycerol + (GlcN)1 (Ino(acyl)-P)1 (Man)4 (EtN)3 (P)3 in the cytoplasm. Phosphatidylinositol glycan, no gene assigned.